EMBL GEMs Oceanobacillus caeni HM6: 4 hydroxyphenylacetate catabolism
Organism: Oceanobacillus caeni HM6
5 reactions and 3 genes.
The model file names no subsystems; reactions are grouped by the subsystem or pathway that their identifiers have in BiGG, VMH, KEGG or MetaCyc, so a group may be only a fragment of its pathway.

1. 4 hydroxyphenylacetate 3 monooxygenase FADH2 (4HOXPACMOF), EC 1.14.14.9
   Flavin adenine dinucleotide reduced + O2 + 4-Hydroxyphenylacetate => Flavin adenine dinucleotide oxidized + H2O + 3-4-Dihydroxyphenylacetate  (cytosol)
   Genes: WP_047185974.1

2. 3 4 dihydroxyphenylacetate 2 3 dioxygenase (DHPDO), EC 1.13.11.15
   O2 + 3-4-Dihydroxyphenylacetate => H+ + 2-Hydroxy-5-carboxymethylmuconate-Semialdehyde  (cytosol)

3. 4 carboxy 2 hydroxymuconate 6 semialdehyde dehydrogenase (CMCMSAD), EC 1.2.1.60
   H2O + Nicotinamide adenine dinucleotide + 2-Hydroxy-5-carboxymethylmuconate-Semialdehyde => 2 H+ + Nicotinamide adenine dinucleotide - reduced + 5-Carboxymethyl-2-hydroxymuconate  (cytosol)
   Genes: WP_060668578.1

4. 4 hydroxyphenylacetate 3 monooxygenase nadh (HPA3MO), EC 1.14.14.9
   H+ + Nicotinamide adenine dinucleotide - reduced + O2 + 4-Hydroxyphenylacetate => H2O + Nicotinamide adenine dinucleotide + 3-4-Dihydroxyphenylacetate  (cytosol)
   Genes: WP_047185974.1

5. 5 carboxy 2 oxohept 3 enedioate decarboxylation (OPTCCL)
   H+ + 5-Carboxy-2-oxohept-3-enedioate => CO2 + 2-Hydroxyhepta-2-4-dienedioate  (cytosol)
   Genes: WP_060669170.1

Genes: WP_047185974.1, WP_060668578.1, WP_060669170.1